A KEGG organism pathway
Organism: Hymenobacter tibetensis (Prokaryotes > Bacteria > Bacteroidota > Hymenobacter) (part 3 of 3)
Projected from a reference pathway through KEGG orthologs, so not all of it need apply to this organism.

Further reactions
  sn-Glycerol 3-phosphate <=> Glycerone phosphate. sn-Glycerol 3-phosphate + FAD <=> Glycerone phosphate + FADH2 (R00848, EC 1.1.5.3). Catalysed by glycerol-3-phosphate dehydrogenase: MTX78_07405.
  sn-Glycerol 3-phosphate <=> 1-Acyl-sn-glycerol 3-phosphate. Acyl phosphate + sn-Glycerol 3-phosphate <=> 1-Acyl-sn-glycerol 3-phosphate + Orthophosphate (R12241, EC 2.3.1.275). Catalysed by acyl phosphate:glycerol-3-phosphate acyltransferase: plsY (MTX78_02695).
  D-Ribulose 5-phosphate <=> D-Xylulose 5-phosphate (R01529, EC 5.1.3.1). Catalysed by ribulose-phosphate 3-epimerase: rpe (MTX78_11295).
  2-Polyprenyl-6-methoxy-1,4-benzoquinone <=> 2-Polyprenyl-3-methyl-6-methoxy-1,4-benzoquinone. 2-Polyprenyl-6-methoxy-1,4-benzoquinone + S-Adenosyl-L-methionine <=> 2-Polyprenyl-3-methyl-6-methoxy-1,4-benzoquinone + S-Adenosyl-L-homocysteine (R08774). Catalysed by demethylmenaquinone methyltransferase / 2-methoxy-6-polyprenyl-1,4-benzoquinol methylase: ubiE.
  D-Fructose 6-phosphate <=> D-Fructose 1,6-bisphosphate. ATP + D-Fructose 6-phosphate <=> ADP + D-Fructose 1,6-bisphosphate (R00756, EC 2.7.1.11). Catalysed by 6-phosphofructokinase 1: pfkA (MTX78_13605); 6-phosphofructokinase 2: MTX78_03515.
  D-Fructose 1,6-bisphosphate <=> Glycerone phosphate + D-Glyceraldehyde 3-phosphate (R01068, EC 4.1.2.13). Catalysed by fructose-bisphosphate aldolase, class II: fbaA (MTX78_04055).
  D-Glyceraldehyde 3-phosphate <=> Glycerone phosphate (R01015, EC 5.3.1.1). Catalysed by triosephosphate isomerase (TIM): tpiA (MTX78_02670).
  D-Glyceraldehyde 3-phosphate <=> 3-Phospho-D-glyceroyl phosphate. D-Glyceraldehyde 3-phosphate + Orthophosphate + NAD+ <=> 3-Phospho-D-glyceroyl phosphate + NADH + H+ (R01061, EC 1.2.1.12). Catalysed by glyceraldehyde 3-phosphate dehydrogenase (phosphorylating): gap (MTX78_13150), MTX78_14825.
  D-Glyceraldehyde 3-phosphate + D-Fructose 6-phosphate <=> D-Erythrose 4-phosphate + D-Xylulose 5-phosphate. D-Fructose 6-phosphate + D-Glyceraldehyde 3-phosphate <=> D-Erythrose 4-phosphate + D-Xylulose 5-phosphate (R01067, EC 2.2.1.1). Catalysed by transketolase: tkt (MTX78_07480), MTX78_13545, MTX78_13555.
  D-Glyceraldehyde 3-phosphate + Sedoheptulose 7-phosphate <=> D-Xylulose 5-phosphate + D-Ribose 5-phosphate. Sedoheptulose 7-phosphate + D-Glyceraldehyde 3-phosphate <=> D-Ribose 5-phosphate + D-Xylulose 5-phosphate (R01641, EC 2.2.1.1). Catalysed by transketolase: tkt, MTX78_13545, MTX78_13555.
  D-Ribose 5-phosphate <=> 5-Phospho-alpha-D-ribose 1-diphosphate. ATP + D-Ribose 5-phosphate <=> AMP + 5-Phospho-alpha-D-ribose 1-diphosphate (R01049, EC 2.7.6.1). Catalysed by ribose-phosphate pyrophosphokinase: MTX78_04445.
  D-Ribose 5-phosphate <=> D-Ribulose 5-phosphate (R01056, EC 5.3.1.6). Catalysed by ribose 5-phosphate isomerase A: rpiA (MTX78_14325), MTX78_23260; ribose 5-phosphate isomerase B: rpiB (MTX78_22825).
  D-Glyceraldehyde 3-phosphate + Sedoheptulose 7-phosphate <=> D-Erythrose 4-phosphate + D-Fructose 6-phosphate. Sedoheptulose 7-phosphate + D-Glyceraldehyde 3-phosphate <=> D-Erythrose 4-phosphate + D-Fructose 6-phosphate (R08575, EC 2.2.1.2). Catalysed by transaldolase: fsa (MTX78_08980); transaldolase / glucose-6-phosphate isomerase: MTX78_07475.
  D-Fructose 6-phosphate <=> D-Fructose 1,6-bisphosphate. D-Fructose 1,6-bisphosphate + H2O <=> D-Fructose 6-phosphate + Orthophosphate (R00762, EC 3.1.3.11). Catalysed by fructose-1,6-bisphosphatase I: fbp (MTX78_08125), fbp (MTX78_10035).
  2-Oxoadipate <=> Glutaryl-CoA. 2-Oxoadipate + CoA + NAD+ <=> Glutaryl-CoA + CO2 + NADH + H+ (R01933, EC 1.2.1.-). Catalysed by dihydrolipoyl dehydrogenase: lpdA; 2-oxoglutarate dehydrogenase E2 component (dihydrolipoamide succinyltransferase): odhB, MTX78_08530.
  Glutaryl-CoA <=> Crotonoyl-CoA. Glutaryl-CoA + Electron-transferring flavoprotein <=> Crotonoyl-CoA + Reduced electron-transferring flavoprotein + CO2 (R02488, EC 1.3.8.6). Catalysed by glutaryl-CoA dehydrogenase: MTX78_18680.
  Indole <=> L-Tryptophan. L-Serine + Indole <=> L-Tryptophan + H2O (R00674, EC 4.2.1.20). Catalysed by tryptophan synthase alpha chain: trpA; tryptophan synthase beta chain: trpB.
  S-Adenosyl-L-methionine <=> S-Adenosylmethioninamine. S-Adenosyl-L-methionine + H+ <=> S-Adenosylmethioninamine + CO2 (R00178, EC 4.1.1.50). Catalysed by S-adenosylmethionine decarboxylase: MTX78_06750.
  L-Arginine <=> Urea + L-Ornithine. L-Arginine + H2O <=> L-Ornithine + Urea (R00551, EC 3.5.3.1). Catalysed by arginase: MTX78_13480, MTX78_14530, MTX78_16250.
  L-Arginine <=> Agmatine. L-Arginine <=> Agmatine + CO2 (R00566, EC 4.1.1.19). Catalysed by arginine decarboxylase: MTX78_16255.
  Agmatine <=> Putrescine. Agmatine + H2O <=> Putrescine + Urea (R01157, EC 3.5.3.11). Catalysed by agmatinase: MTX78_09645.
  Propanoyl-CoA <=> (S)-Methylmalonyl-CoA. ATP + Propanoyl-CoA + HCO3- <=> ADP + Orthophosphate + (S)-Methylmalonyl-CoA (R01859, EC 6.4.1.3). Catalysed by propionyl-CoA carboxylase beta subunit: MTX78_05790.
  Prephenate <=> 3-(4-Hydroxyphenyl)pyruvate. Prephenate + NAD+ <=> 3-(4-Hydroxyphenyl)pyruvate + CO2 + NADH + H+ (R01728, EC 1.3.1.12). Catalysed by prephenate dehydrogenase: MTX78_22765.
  Isocitrate <=> 2-Oxoglutarate. Isocitrate + NAD+ <=> 2-Oxoglutarate + CO2 + NADH + H+ (R00709, EC 1.1.1.41). Catalysed by isocitrate dehydrogenase (NAD+): MTX78_21870.
  Isocitrate <=> Oxalosuccinate. Isocitrate + NADP+ <=> Oxalosuccinate + NADPH + H+ (R01899, EC 1.1.1.42). Catalysed by isocitrate dehydrogenase: icd (MTX78_03660), MTX78_13800.
  Oxalosuccinate <=> 2-Oxoglutarate. Oxalosuccinate <=> 2-Oxoglutarate + CO2 (R00268, EC 1.1.1.42). Catalysed by isocitrate dehydrogenase: icd, MTX78_13800.
  (S)-Malate <=> Oxaloacetate. (S)-Malate + Quinone <=> Oxaloacetate + Hydroquinone (R00361, EC 1.1.5.4). Catalysed by malate dehydrogenase (quinone): MTX78_08020.
  (S)-Malate <=> Fumarate. (S)-Malate <=> Fumarate + H2O (R01082, EC 4.2.1.2). Catalysed by fumarate hydratase, class II: fumC (MTX78_22285).
  D-Glucose 1-phosphate <=> alpha-D-Glucose 6-phosphate (R00959, EC 5.4.2.2). Catalysed by phosphoglucomutase: MTX78_15475.
  alpha-D-Glucose 6-phosphate <=> beta-D-Glucose 6-phosphate (R02739, EC 5.3.1.9). Catalysed by transaldolase / glucose-6-phosphate isomerase: MTX78_07475.
  beta-D-Glucose 6-phosphate <=> D-Glucono-1,5-lactone 6-phosphate. beta-D-Glucose 6-phosphate + NADP+ <=> D-Glucono-1,5-lactone 6-phosphate + NADPH + H+ (R02736, EC 1.1.1.363, 1.1.1.49). Catalysed by glucose-6-phosphate 1-dehydrogenase: zwf (MTX78_14315).
  D-Glucono-1,5-lactone 6-phosphate <=> 6-Phospho-D-gluconate. D-Glucono-1,5-lactone 6-phosphate + H2O <=> 6-Phospho-D-gluconate (R02035, EC 3.1.1.31). Catalysed by 6-phosphogluconolactonase: pgl (MTX78_14320); 6-phosphogluconolactonase: MTX78_12135.
  6-Phospho-D-gluconate <=> D-Ribulose 5-phosphate. 6-Phospho-D-gluconate + NADP+ <=> D-Ribulose 5-phosphate + CO2 + NADPH + H+ (R01528, EC 1.1.1.44). Catalysed by 6-phosphogluconate dehydrogenase: gndA (MTX78_14305).
  6-Phospho-D-gluconate <=> D-Ribulose 5-phosphate. 6-Phospho-D-gluconate + NAD+ <=> D-Ribulose 5-phosphate + CO2 + NADH + H+ (R10221, EC 1.1.1.343). Catalysed by 6-phosphogluconate dehydrogenase: gndA.
  beta-D-Glucose 6-phosphate <=> D-Glucono-1,5-lactone 6-phosphate. beta-D-Glucose 6-phosphate + NAD+ <=> D-Glucono-1,5-lactone 6-phosphate + NADH + H+ (R10907, EC 1.1.1.363). Catalysed by glucose-6-phosphate 1-dehydrogenase: zwf.
  alpha-D-Glucose 6-phosphate <=> beta-D-Fructose 6-phosphate (R02740, EC 5.3.1.9). Catalysed by transaldolase / glucose-6-phosphate isomerase: MTX78_07475.
  alpha-D-Glucose 6-phosphate <=> D-Fructose 6-phosphate (R13199, EC 5.3.1.9). Catalysed by transaldolase / glucose-6-phosphate isomerase: MTX78_07475.
  D-Glucose 1-phosphate <=> D-Glucose 6-phosphate (R08639, EC 5.4.2.2). Catalysed by phosphoglucomutase: MTX78_15475.
  D-Glucose 6-phosphate <=> D-Glucose. ATP + D-Glucose <=> ADP + D-Glucose 6-phosphate (R00299, EC 2.7.1.2). Catalysed by glucokinase: MTX78_23685, MTX78_24100.
  D-Glucono-1,5-lactone <=> D-Gluconic acid. D-Glucono-1,5-lactone + H2O <=> D-Gluconic acid (R01519, EC 3.1.1.17). Catalysed by gluconolactonase: MTX78_13995, MTX78_15205, MTX78_21310.
  D-Gluconic acid <=> 6-Phospho-D-gluconate. ATP + D-Gluconic acid <=> ADP + 6-Phospho-D-gluconate (R01737, EC 2.7.1.12). Catalysed by gluconokinase: MTX78_13040.
  D-Glucose <=> D-Glucono-1,5-lactone. D-Glucose + Ubiquinone <=> D-Glucono-1,5-lactone + Ubiquinol (R06620, EC 1.1.5.2). Catalysed by quinoprotein glucose dehydrogenase: MTX78_16055.
  D-Glucose 6-phosphate <=> D-Fructose 6-phosphate (R00771, EC 5.3.1.9). Catalysed by transaldolase / glucose-6-phosphate isomerase: MTX78_07475.
  1D-myo-Inositol 3-phosphate <=> myo-Inositol. 1D-myo-Inositol 3-phosphate + H2O <=> myo-Inositol + Orthophosphate (R01187, EC 3.1.3.25). Catalysed by myo-inositol-1(or 4)-monophosphatase: MTX78_15085, MTX78_22350.
  Starch <=> D-Glucose 1-phosphate. Starch + Orthophosphate <=> Amylose + D-Glucose 1-phosphate (R02111, EC 2.4.1.1). Catalysed by glycogen phosphorylase: glgP (MTX78_22965); 4-alpha-glucanotransferase: MTX78_00365.
  alpha,alpha-Trehalose <=> D-Glucose. alpha,alpha-Trehalose + H2O <=> 2 D-Glucose (R00010, EC 3.2.1.28). Catalysed by alpha,alpha-trehalase: treF (MTX78_21265).
  L-Homoserine <=> O-Succinyl-L-homoserine. Succinyl-CoA + L-Homoserine <=> CoA + O-Succinyl-L-homoserine (R01777, EC 2.3.1.46). Catalysed by homoserine O-acetyltransferase/O-succinyltransferase: metX (MTX78_20175).
  Succinate <=> Succinyl-CoA. ATP + Succinate + CoA <=> ADP + Orthophosphate + Succinyl-CoA (R00405, EC 6.2.1.5). Catalysed by succinyl-CoA synthetase alpha subunit: sucD (MTX78_03870); succinyl-CoA synthetase beta subunit: sucC (MTX78_07620).
  Succinate <=> Fumarate. Quinone + Succinate <=> Hydroquinone + Fumarate (R02164, EC 1.3.5.1). Catalysed by succinate dehydrogenase flavoprotein subunit: MTX78_06965; succinate dehydrogenase iron-sulfur subunit: MTX78_06960; succinate dehydrogenase cytochrome b subunit: MTX78_06970.
  L-Threonine <=> Glycine. L-Threonine <=> Glycine + Acetaldehyde (R00751, EC 4.1.2.48). Catalysed by threonine aldolase: MTX78_15670.
  L-Threonine <=> 2-Oxobutanoate. L-Threonine <=> 2-Oxobutanoate + Ammonia (R00996, EC 4.3.1.19). Catalysed by threonine dehydratase: ilvA.
  (3R,2'S)-Myxol 2'-alpha-L-fucoside <=> (3S,2'S)-4-Ketomyxol 2'-alpha-L-fucoside. (3R,2'S)-Myxol 2'-alpha-L-fucoside + 2 Reduced acceptor + 2 Oxygen <=> (3S,2'S)-4-Ketomyxol 2'-alpha-L-fucoside + 2 Acceptor + 3 H2O (R07557, EC 1.14.99.64). Catalysed by beta-carotene/zeaxanthin 4-ketolase: MTX78_06855.
  Links Echinenone and 3'-Hydroxyechinenone. Echinenone + 2 Reduced ferredoxin + H+ + Oxygen <=> 3'-Hydroxyechinenone + 2 Oxidized ferredoxin + H2O (R07561, EC 1.14.15.24). Catalysed by beta-carotene 3-hydroxylase: MTX78_06815.
  Links 3'-Hydroxyechinenone and Phoenicoxanthin. 3'-Hydroxyechinenone + 2 Reduced acceptor + 2 Oxygen <=> Phoenicoxanthin + 2 Acceptor + 3 H2O (R07566, EC 1.14.99.64). Catalysed by beta-carotene/zeaxanthin 4-ketolase: MTX78_06855.
  Links 3'-Hydroxyechinenone and Adonixanthin. 3'-Hydroxyechinenone + 2 Reduced ferredoxin + H+ + Oxygen <=> Adonixanthin + 2 Oxidized ferredoxin + H2O (R07569, EC 1.14.15.24). Catalysed by beta-carotene 3-hydroxylase: MTX78_06815.
  Adonixanthin <=> Astaxanthin. Adonixanthin + 2 Reduced acceptor + 2 Oxygen <=> Astaxanthin + 2 Acceptor + 3 H2O (R07573, EC 1.14.99.64). Catalysed by beta-carotene/zeaxanthin 4-ketolase: MTX78_06855.
  Echinenone <=> 3-Hydroxyechinenone. Echinenone + 2 Reduced ferredoxin + H+ + Oxygen <=> 3-Hydroxyechinenone + 2 Oxidized ferredoxin + H2O (R07562, EC 1.14.15.24). Catalysed by beta-carotene 3-hydroxylase: MTX78_06815.
  3-Hydroxyechinenone <=> Phoenicoxanthin. 3-Hydroxyechinenone + 2 Reduced acceptor + 2 Oxygen <=> Phoenicoxanthin + 2 Acceptor + 3 H2O (R07567, EC 1.14.99.63). Catalysed by beta-carotene/zeaxanthin 4-ketolase: MTX78_06855.
  3-Hydroxyechinenone <=> Adonixanthin. 3-Hydroxyechinenone + 2 Reduced ferredoxin + H+ + Oxygen <=> Adonixanthin + 2 Oxidized ferredoxin + H2O (R07570, EC 1.14.15.24). Catalysed by beta-carotene 3-hydroxylase: MTX78_06815.
  Zeaxanthin <=> Adonixanthin. Zeaxanthin + 2 Reduced acceptor + 2 Oxygen <=> Adonixanthin + 2 Acceptor + 3 H2O (R07571, EC 1.14.99.64). Catalysed by beta-carotene/zeaxanthin 4-ketolase: MTX78_06855.
  Links beta-Cryptoxanthin and 3'-Hydroxyechinenone. beta-Cryptoxanthin + 2 Reduced acceptor + 2 Oxygen <=> 3'-Hydroxyechinenone + 2 Acceptor + 3 H2O (R07564, EC 1.14.99.63). Catalysed by beta-carotene/zeaxanthin 4-ketolase: MTX78_06855.
  beta-Cryptoxanthin <=> 3-Hydroxyechinenone. beta-Cryptoxanthin + 2 Reduced acceptor + 2 Oxygen <=> 3-Hydroxyechinenone + 2 Acceptor + 3 H2O (R07565, EC 1.14.99.64). Catalysed by beta-carotene/zeaxanthin 4-ketolase: MTX78_06855.
  Penicillin <=> 6-Aminopenicillanate. Penicillin + H2O <=> Carboxylate + 6-Aminopenicillanate (R02170, EC 3.5.1.11). Catalysed by penicillin G amidase: MTX78_01545.
  Fe-coproporphyrin III <=> Coproporphyrin III. Fe-coproporphyrin III + 2 H+ <=> Coproporphyrin III + Fe2+ (R11329, EC 4.99.1.9). Catalysed by protoporphyrin/coproporphyrin ferrochelatase: hemH.
  Aminofructose 6-phosphate <=> Iminoerythrose 4-phosphate. Aminofructose 6-phosphate + D-Ribose 5-phosphate <=> Iminoerythrose 4-phosphate + Sedoheptulose 7-phosphate (R06590, EC 2.2.1.1). Catalysed by transketolase: tkt, MTX78_13545, MTX78_13555.
  4,4'-Diaponeurosporene <=> 4,4'-Diaponeurosporenic acid. 4,4'-Diaponeurosporene + 3 Reduced acceptor + 3 Oxygen <=> 4,4'-Diaponeurosporenic acid + 3 Acceptor + 4 H2O (R07654). Catalysed by diapolycopene oxygenase: crtI (MTX78_22945).
  4,4'-Diapolycopene <=> 4,4'-Diapolycopenedial. 4,4'-Diapolycopene + 4 Reduced acceptor + 4 Oxygen <=> 4,4'-Diapolycopenedial + 4 Acceptor + 6 H2O (R09671, EC 1.14.99.44). Catalysed by diapolycopene oxygenase: crtI.
  AMP <=> ADP. ATP + AMP <=> 2 ADP (R00127, EC 2.7.4.3). Catalysed by adenylate kinase: MTX78_05315.
  IMP <=> 1-(5'-Phosphoribosyl)-5-formamido-4-imidazolecarboxamide. IMP + H2O <=> 1-(5'-Phosphoribosyl)-5-formamido-4-imidazolecarboxamide (R01127, EC 3.5.4.10). Catalysed by phosphoribosylaminoimidazolecarboxamide formyltransferase / IMP cyclohydrolase: purH (MTX78_03035).
  IMP <=> Xanthosine 5'-phosphate. IMP + NAD+ + H2O <=> Xanthosine 5'-phosphate + NADH + H+ (R01130, EC 1.1.1.205). Catalysed by IMP dehydrogenase: guaB (MTX78_18745).
  Xanthosine 5'-phosphate <=> Xanthine. Xanthosine 5'-phosphate + Diphosphate <=> Xanthine + 5-Phospho-alpha-D-ribose 1-diphosphate (R02142, EC 2.4.2.8). Catalysed by hypoxanthine phosphoribosyltransferase: hpt (MTX78_05310).
  Xanthosine 5'-phosphate <=> Xanthosine. Xanthosine 5'-phosphate + H2O <=> Xanthosine + Orthophosphate (R02719, EC 3.1.3.5). Catalysed by 5'-nucleotidase: MTX78_17580; 5'/3'-nucleotidase: surE (MTX78_10325).
  Xanthosine <=> Xanthine. Xanthosine + Orthophosphate <=> Xanthine + alpha-D-Ribose 1-phosphate (R02297, EC 2.4.2.1). Catalysed by purine-nucleoside phosphorylase: MTX78_06575.
  L-Asparagine <=> L-Aspartate. L-Asparagine + H2O <=> L-Aspartate + Ammonia (R00485, EC 3.5.1.1). Catalysed by L-asparaginase: MTX78_08270; L-asparaginase / beta-aspartyl-peptidase: MTX78_04305, MTX78_12675.
  Sulfate <=> Adenylyl sulfate. ATP + Sulfate <=> Diphosphate + Adenylyl sulfate (R00529, EC 2.7.7.4). Catalysed by sulfate adenylyltransferase subunit 1: MTX78_09105; sulfate adenylyltransferase subunit 2: MTX78_09110.
  L-Asparagine <=> L-Aspartate. ATP + L-Aspartate + L-Glutamine + H2O <=> AMP + Diphosphate + L-Asparagine + L-Glutamate (R00578, EC 6.3.5.4). Catalysed by asparagine synthase (glutamine-hydrolysing): asnB (MTX78_04850).
  N-Acetylornithine <=> L-Ornithine. N-Acetylornithine + H2O <=> Acetate + L-Ornithine (R00669, EC 3.5.1.16). Catalysed by acetylornithine deacetylase: MTX78_06500.
  Ethanol <=> Acetaldehyde. Ethanol + NADP+ <=> Acetaldehyde + NADPH + H+ (R00746, EC 1.1.1.2). Catalysed by alcohol dehydrogenase (NADP+): MTX78_03610, MTX78_07795, MTX78_14985.
  5-Phosphoribosylamine <=> 5-Phospho-alpha-D-ribose 1-diphosphate. 5-Phosphoribosylamine + Diphosphate + L-Glutamate <=> L-Glutamine + 5-Phospho-alpha-D-ribose 1-diphosphate + H2O (R01072, EC 2.4.2.14). Catalysed by amidophosphoribosyltransferase: purF (MTX78_21020).
  L-Leucine <=> 4-Methyl-2-oxopentanoate. L-Leucine + H2O + NAD+ <=> 4-Methyl-2-oxopentanoate + Ammonia + NADH + H+ (R01088, EC 1.4.1.9). Catalysed by leucine dehydrogenase: MTX78_21885.
  L-Leucine <=> 4-Methyl-2-oxopentanoate. L-Leucine + 2-Oxoglutarate <=> 4-Methyl-2-oxopentanoate + L-Glutamate (R01090, EC 2.6.1.42). Catalysed by branched-chain amino acid aminotransferase: MTX78_05650, MTX78_11705, MTX78_17440.
  Butanoyl-CoA <=> Crotonoyl-CoA. Butanoyl-CoA + FAD <=> FADH2 + Crotonoyl-CoA (R01175, EC 1.3.8.1). Catalysed by butyryl-CoA dehydrogenase: MTX78_20030.
  alpha-D-Glucose <=> beta-D-Glucose (R01602, EC 5.1.3.3). Catalysed by aldose 1-epimerase: MTX78_07365.
  beta-D-Glucose <=> beta-D-Glucose 6-phosphate. ATP + beta-D-Glucose <=> ADP + beta-D-Glucose 6-phosphate (R01600, EC 2.7.1.2). Catalysed by glucokinase: MTX78_23685, MTX78_24100.
  alpha-D-Glucose <=> alpha-D-Glucose 6-phosphate. ATP + alpha-D-Glucose <=> ADP + alpha-D-Glucose 6-phosphate (R01786, EC 2.7.1.2). Catalysed by glucokinase: MTX78_23685, MTX78_24100.
  N-Acetylornithine <=> N-Acetyl-L-glutamate 5-semialdehyde. N-Acetylornithine + 2-Oxoglutarate <=> N-Acetyl-L-glutamate 5-semialdehyde + L-Glutamate (R02283, EC 2.6.1.11). Catalysed by acetylornithine/N-succinyldiaminopimelate aminotransferase: MTX78_06525.
  Bilirubin beta-diglucuronide <=> D-Urobilinogen. Bilirubin beta-diglucuronide + 2 H2O + 3 Reduced acceptor <=> D-Urobilinogen + 2 D-Glucuronate + 3 Acceptor (R04979, EC 3.2.1.31). Catalysed by beta-glucuronidase: MTX78_23385.
  Prunasin <=> Mandelonitrile. Prunasin + H2O <=> Mandelonitrile + D-Glucose (R02558, EC 3.2.1.21). Catalysed by beta-glucosidase: MTX78_02175, MTX78_04730, bglX, MTX78_08875, MTX78_10915, MTX78_16970; beta-glucosidase: MTX78_12605.
  Prunasin <=> Amygdalin. Prunasin + D-Glucose <=> Amygdalin + H2O (R02985, EC 3.2.1.21). Catalysed by beta-glucosidase: MTX78_02175, MTX78_04730, bglX, MTX78_08875, MTX78_10915, MTX78_16970; beta-glucosidase: MTX78_12605.
  (S)-3-Hydroxybutanoyl-CoA <=> Crotonoyl-CoA. (S)-3-Hydroxybutanoyl-CoA <=> Crotonoyl-CoA + H2O (R03026, EC 4.2.1.150). Catalysed by short-chain-enoyl-CoA hydratase: MTX78_20280.
  (S)-2-Methylbutanoyl-CoA <=> 2-Methylbut-2-enoyl-CoA. (S)-2-Methylbutanoyl-CoA + Acceptor <=> 2-Methylbut-2-enoyl-CoA + Reduced acceptor (R03172, EC 1.3.8.1). Catalysed by butyryl-CoA dehydrogenase: MTX78_20030.
  5-Phosphoribosylamine <=> 5'-Phosphoribosylglycinamide. ATP + 5-Phosphoribosylamine + Glycine <=> ADP + Orthophosphate + 5'-Phosphoribosylglycinamide (R04144, EC 6.3.4.13). Catalysed by phosphoribosylamine---glycine ligase: purD (MTX78_21030).
  5'-Phosphoribosylglycinamide <=> 5'-Phosphoribosyl-N-formylglycinamide. 10-Formyltetrahydrofolate + 5'-Phosphoribosylglycinamide <=> Tetrahydrofolate + 5'-Phosphoribosyl-N-formylglycinamide (R04325, EC 2.1.2.2). Catalysed by phosphoribosylglycinamide formyltransferase 1: MTX78_05270, purN (MTX78_21025).
  5'-Phosphoribosyl-N-formylglycinamide <=> 2-(Formamido)-N1-(5'-phosphoribosyl)acetamidine. ATP + 5'-Phosphoribosyl-N-formylglycinamide + L-Glutamine + H2O <=> ADP + Orthophosphate + 2-(Formamido)-N1-(5'-phosphoribosyl)acetamidine + L-Glutamate (R04463, EC 6.3.5.3). Catalysed by phosphoribosylformylglycinamidine synthase subunit PurQ / glutaminase: MTX78_21045; phosphoribosylformylglycinamidine synthase subunit PurSL: MTX78_21050.
  2-(Formamido)-N1-(5'-phosphoribosyl)acetamidine <=> Aminoimidazole ribotide. ATP + 2-(Formamido)-N1-(5'-phosphoribosyl)acetamidine <=> ADP + Orthophosphate + Aminoimidazole ribotide (R04208, EC 6.3.3.1). Catalysed by phosphoribosylformylglycinamidine cyclo-ligase: MTX78_21015.
  1-(5-Phospho-D-ribosyl)-5-amino-4-imidazolecarboxylate <=> 1-(5'-Phosphoribosyl)-5-amino-4-(N-succinocarboxamide)-imidazole. ATP + 1-(5-Phospho-D-ribosyl)-5-amino-4-imidazolecarboxylate + L-Aspartate <=> ADP + Orthophosphate + 1-(5'-Phosphoribosyl)-5-amino-4-(N-succinocarboxamide)-imidazole (R04591, EC 6.3.2.6). Catalysed by phosphoribosylaminoimidazole-succinocarboxamide synthase: MTX78_21040.
  1-(5'-Phosphoribosyl)-5-amino-4-(N-succinocarboxamide)-imidazole <=> 1-(5'-Phosphoribosyl)-5-amino-4-imidazolecarboxamide. 1-(5'-Phosphoribosyl)-5-amino-4-(N-succinocarboxamide)-imidazole <=> Fumarate + 1-(5'-Phosphoribosyl)-5-amino-4-imidazolecarboxamide (R04559, EC 4.3.2.2). Catalysed by adenylosuccinate lyase: purB (MTX78_16305).
  1-(5'-Phosphoribosyl)-5-amino-4-imidazolecarboxamide <=> 1-(5'-Phosphoribosyl)-5-formamido-4-imidazolecarboxamide. 10-Formyltetrahydrofolate + 1-(5'-Phosphoribosyl)-5-amino-4-imidazolecarboxamide <=> Tetrahydrofolate + 1-(5'-Phosphoribosyl)-5-formamido-4-imidazolecarboxamide (R04560, EC 2.1.2.3). Catalysed by phosphoribosylaminoimidazolecarboxamide formyltransferase / IMP cyclohydrolase: purH.
  2-Octaprenyl-6-methoxy-1,4-benzoquinone <=> 2-Octaprenyl-3-methyl-6-methoxy-1,4-benzoquinone. 2-Octaprenyl-6-methoxy-1,4-benzoquinone + S-Adenosyl-L-methionine <=> 2-Octaprenyl-3-methyl-6-methoxy-1,4-benzoquinone + S-Adenosyl-L-homocysteine (R04990). Catalysed by demethylmenaquinone methyltransferase / 2-methoxy-6-polyprenyl-1,4-benzoquinol methylase: ubiE.
  Tabtoxinine-beta-lactam <=> N1-Acetyl-tabtoxinine-beta-lactam. Acetyl-CoA + Tabtoxinine-beta-lactam <=> CoA + N1-Acetyl-tabtoxinine-beta-lactam (R10893, EC 2.3.1.-). Catalysed by acetyltransferase: MTX78_13070.
  UDP-glucose <=> Amylose. UDP-glucose + Amylose <=> UDP + Amylose (R00292, EC 2.4.1.11). Catalysed by glycogen synthase: MTX78_16150.
  D-Fructose <=> D-Fructose 6-phosphate. ATP + D-Fructose <=> ADP + D-Fructose 6-phosphate (R00760, EC 2.7.1.4). Catalysed by fructokinase: MTX78_01090, MTX78_07190, MTX78_11080, MTX78_17990.
  Sucrose <=> D-Fructose. Sucrose + H2O <=> D-Fructose + D-Glucose (R00801, EC 3.2.1.20, 3.2.1.26). Catalysed by alpha-glucosidase: MTX78_02180, MTX78_16690; beta-fructofuranosidase: MTX78_07180.
  UDP-glucose <=> alpha,alpha'-Trehalose 6-phosphate. UDP-glucose + alpha-D-Glucose 6-phosphate <=> UDP + alpha,alpha'-Trehalose 6-phosphate (R02737, EC 2.4.1.15). Catalysed by trehalose 6-phosphate synthase/phosphatase: MTX78_13170.
  alpha,alpha'-Trehalose 6-phosphate <=> alpha,alpha-Trehalose. alpha,alpha'-Trehalose 6-phosphate + H2O <=> alpha,alpha-Trehalose + Orthophosphate (R02778, EC 3.1.3.12). Catalysed by trehalose 6-phosphate synthase/phosphatase: MTX78_13170.
  (S)-3-Methyl-2-oxopentanoic acid + Enzyme N6-(lipoyl)lysine <=> [Dihydrolipoyllysine-residue (2-methylpropanoyl)transferase] S-(2-methylbutanoyl)dihydrolipoyllysine + CO2 (R04225, EC 1.2.4.4). Catalysed by 2-oxoisovalerate dehydrogenase E1 component: MTX78_01160, MTX78_11600.
  Prephytoene diphosphate <=> all-trans-Phytoene + Diphosphate (R07270, EC 2.5.1.32). Catalysed by 15-cis-phytoene synthase: MTX78_06835.
  Enzyme N6-(dihydrolipoyl)lysine + NAD+ <=> Enzyme N6-(lipoyl)lysine + NADH + H+ (R07618, EC 1.8.1.4). Catalysed by dihydrolipoyl dehydrogenase: lpdA.

Other genes on the map
  plsX (MTX78_09715): phosphate acyltransferase PlsX [K03621; EC 2.3.1.274]

Name of this pathway: Biosynthesis of secondary metabolites - Hymenobacter tibetensis
KEGG pathway htb01110

Modules complete in this genome
  Lysine biosynthesis, DAP aminotransferase pathway, aspartate => lysine (M00527)
  Valine/isoleucine biosynthesis, pyruvate => valine / 2-oxobutanoate => isoleucine (M00019)
  Cysteine biosynthesis, serine => cysteine (M00021)
  Tryptophan biosynthesis, chorismate => tryptophan (M00023)
  Histidine biosynthesis, PRPP => histidine (M00026)
  Pantothenate biosynthesis, valine/L-aspartate => pantothenate (M00119)
  Threonine biosynthesis, aspartate => homoserine => threonine (M00018)
  Heme biosynthesis, plants and bacteria, glutamate => heme (M00121)
  Lycopene biosynthesis, geranylgeranyl-PP => lycopene (M00097)
  Leucine biosynthesis, 2-oxoisovalerate => 2-oxoisocaproate (M00432)
  dTDP-L-Rha biosynthesis, Glc-1P => dTDP-L-Rha (M00793)
  Astaxanthin biosynthesis, beta-carotene => astaxanthin (M01044)
  Zeaxanthin biosynthesis, lycopene => beta-carotene => zeaxanthin (M01045)
